Nitrogen metabolism in Enterobacter asburiae (strain LF7a)
Subsystem of Path2Models BMID000000141014, a genome-scale metabolic model of Enterobacter asburiae (strain LF7a). It holds 18 reactions and 24 genes.
The model assigns no subsystems; reactions are grouped by the KEGG pathway of their KEGG reaction, so a group may be only a fragment of its pathway. Arrows are two-way because the pipeline did not curate directions.

- H(+) + L-glutamine zwitterion + ADP + phosphate <=> NH4(+) + ATP + L-glutamate in the intracellular. L-Glutamate:ammonia ligase (ADP-forming) (EC 6.3.1.2), encoded by Entas_4401 or Entas_2154.
- H(+) + 2-oxoglutarate + L-glutamine zwitterion + NADPH <=> NADP(+) + 2 L-glutamate in the intracellular. L-Glutamate:NADP+ oxidoreductase (transaminating) (EC 1.4.1.13), encoded by Entas_3908 or Entas_1435 or Entas_1702 or Entas_1169.
- H(+) + NADH(2-) + 2-oxoglutarate + L-glutamine zwitterion <=> NAD(+) + 2 L-glutamate in the intracellular. L-glutamate:NAD+ oxidoreductase (transaminating) (EC 1.4.1.14), encoded by Entas_3908 or Entas_1435 or Entas_1702 or Entas_1169.
- H2O + NADP(+) + L-glutamate <=> H(+) + NH4(+) + 2-oxoglutarate + NADPH in the intracellular. L-Glutamate:NADP+ oxidoreductase (deaminating) (EC 1.4.1.13, 1.4.1.2, 1.4.1.3, 1.4.1.4), encoded by Entas_1702 or Entas_1435 or Entas_3908.
- H2O + NAD(+) + L-glutamate <=> H(+) + NADH(2-) + NH4(+) + 2-oxoglutarate in the intracellular. L-glutamate:NAD+ oxidoreductase (deaminating) (EC 1.4.1.2, 1.4.1.3, 1.4.1.4), encoded by Entas_1702 or Entas_1435 or Entas_3908.
- 5 H(+) + 3 NADH(2-) + nitrite <=> NH4(+) + 2 H2O + 3 NAD(+) in the intracellular. NIRBD-RXN.c (EC 1.6.6.-, 1.7.1.4), encoded by Entas_2428 or Entas_4075 or Entas_4076.
- H(+) + NADH(2-) + nitrate <=> nitrite + H2O + NAD(+) in the intracellular. nitrite:NAD+ oxidoreductase (EC 1.17.3.2, 1.7.1.1, 1.7.1.2), encoded by Entas_2238 or Entas_2239 or Entas_2240 or Entas_2241 or Entas_2419 or Entas_2420 or Entas_2421 or Entas_2422 or Entas_2427.
- nitrite + H2O + an oxidized electron acceptor <=> nitrate + AH2 in the intracellular. nitrite:acceptor oxidoreductase (EC 1.7.99.4), encoded by Entas_2238 or Entas_2239 or Entas_2240 or Entas_2241 or Entas_2419 or Entas_2420 or Entas_2421 or Entas_2422 or Entas_2427.
- nitrite + 2 oxidized ferredoxin + H2O <=> 2 reduced ferredoxin + nitrate in the intracellular. nitrite:ferredoxin oxidoreductase (EC 1.7.7.2), encoded by Entas_2238 or Entas_2239 or Entas_2240 or Entas_2241 or Entas_2419 or Entas_2420 or Entas_2421 or Entas_2422 or Entas_2427.
- 8 H(+) + 8 reduced ferredoxin + 16 H2O + 16 ATP + dinitrogen <=> 2 NH4(+) + 8 oxidized ferredoxin + 16 ADP + 16 phosphate + H2 in the intracellular. reduced ferredoxin:dinitrogen oxidoreductase (ATP-hydrolysing) (EC 1.18.6.1), encoded by Entas_1179.
- 7 H(+) + nitrite + 6 reduced ferredoxin <=> NH4(+) + 6 oxidized ferredoxin + 2 H2O in the intracellular. Ammonia:ferredoxin oxidoreductase (EC 1.7.7.1), encoded by Entas_2428 or Entas_4075 or Entas_4076.
- 5 H(+) + nitrite + 3 NADPH <=> NH4(+) + 2 H2O + 3 NADP(+) in the intracellular. Nitrite reductase (NAD(P)H) (EC 1.7.1.4), encoded by Entas_2428 or Entas_4075 or Entas_4076.
- H(+) + nitrate + NADPH <=> nitrite + H2O + NADP(+) in the intracellular. nitrite:NADP+ oxidoreductase (EC 1.7.1.1, 1.7.1.2, 1.7.1.3), encoded by Entas_2238 or Entas_2239 or Entas_2240 or Entas_2241 or Entas_2419 or Entas_2420 or Entas_2421 or Entas_2422 or Entas_2427.
- 6 H(+) + nitrite + 6 ferrocytochrome c <=> NH4(+) + 2 H2O + 6 ferricytochrome c in the intracellular. ammonia:ferricytochrome-c oxidoreductase (EC 1.7.2.2), encoded by Entas_2428 or Entas_4075 or Entas_4076.
- H2O + ATP + 6 a reduced flavodoxin + dinitrogen <=> 2 NH4(+) + 6 an oxidized flavodoxin + ADP + phosphate in the intracellular. Reduced flavodoxin:dinitrogen oxidoreductase (ATP-hydrolysing) (EC 1.19.6.1), encoded by Entas_1179.
- 3 H(+) + carbamoyl phosphate(2-) + 2 ADP + phosphate <=> CO(2) + NH4(+) + H2O + 2 ATP in the intracellular. Carbon-dioxide:ammonia ligase (ADP-forming,carbamate-phosphorylating) (EC 6.3.4.16), encoded by Entas_0475 or Entas_3371.
- H(+) + bicarbonate <=> CO(2) + H2O in the intracellular. carbonate hydro-lyase (carbon-dioxide-forming) (EC 1.6.5.4, 4.2.1.1), encoded by Entas_0728 or Entas_1802 or Entas_3951.
- ATP + carbamate <=> carbamoyl phosphate(2-) + ADP in the intracellular. ATP:carbamate phosphotransferase (EC 2.7.2.2, 6.3.4.16), encoded by Entas_0475 or Entas_3371.

Genes: Entas_3908, Entas_1435, Entas_1702, Entas_1169, Entas_4401, Entas_2154, Entas_2238, Entas_2239, Entas_2240, Entas_2241, Entas_2419, Entas_2420, Entas_2421, Entas_2422, Entas_2427, Entas_2428, Entas_4075, Entas_4076, Entas_0728, Entas_1802, Entas_3951, Entas_0475, Entas_3371, Entas_1179